# Cardiolipin Biosynthesis CL(8:0/i-16:0/a-17:0/25:0) (SMP0438112)

Organism: Homo sapiens
Category: Metabolite Pathway / Metabolic

## Summary
Cardiolipin (CL) is an important component of the inner mitochondrial membrane where it constitutes about 20% of the total lipid composition. It is essential for the optimal function of numerous enzymes that are involved in mitochondrial energy metabolism (Wikipedia). Cardiolipin biosynthesis occurs mainly in the mitochondria, but there also exists an alternative synthesis route for CDP-diacylglycerol that takes place in the endoplasmic reticulum. This second route may supplement this pathway. All membrane-localized enzymes are coloured dark green in the image. First, dihydroxyacetone phosphate (or glycerone phosphate) from glycolysis is used by the cytosolic enzyme glycerol-3-phosphate dehydrogenase [NAD(+)] to synthesize sn-glycerol 3-phosphate. Second, the mitochondrial outer membrane enzyme glycerol-3-phosphate acyltransferase esterifies an acyl-group to the sn-1 position of sn-glycerol 3-phosphate to form 1-acyl-sn-glycerol 3-phosphate (lysophosphatidic acid or LPA). Third, the enzyme 1-acyl-sn-glycerol-3-phosphate acyltransferase converts LPA into phosphatidic acid (PA or 1,2-diacyl-sn-glycerol 3-phosphate) by esterifying an acyl-group to the sn-2 position of the glycerol backbone. PA is then transferred to the inner mitochondrial membrane to continue cardiolipin synthesis. Fourth, magnesium-dependent phosphatidate cytidylyltransferase catalyzes the conversion of PA into CDP-diacylglycerol. Fifth, CDP-diacylglycerol--glycerol-3-phosphate 3-phosphatidyltransferase synthesizes phosphatidylglycerophosphate (PGP). Sixth, phosphatidylglycerophosphatase and protein-tyrosine phosphatase dephosphorylates PGP to form phosphatidylglycerol (PG). Last, cardiolipin synthase catalyzes the synthesis of cardiolipin by transferring a phosphatidyl group from a second CDP-diacylglycerol to PG. It requires a divalent metal cation cofactor.

## References
PMID 16678169, PMID 21173190, PMID 22409430, PMID 18238778, PMID 16460752, PMID 24549054, PMID 7772607, PMID 14702039, PMID 17974005